Amino sugar and nucleotide sugar metabolism in Paenibacillus sp. JDR-2
Subsystem of KBase model GCF_000023585.1, a genome-scale metabolic model of Paenibacillus sp. JDR-2. It holds 16 reactions and 25 genes.
The model file names no subsystems; reactions are grouped by the subsystem or pathway that their identifiers have in BiGG, VMH, KEGG or MetaCyc, so a group may be only a fragment of its pathway.

1. CDPglucose 4,6-hydro-lyase, EC 4.2.1.45
   CDP-glucose -> H2O + CDP-4-dehydro-6-deoxy-D-glucose  (cytosol)
   Genes: PJDR2_RS19355

2. N-Acetylneuraminate pyruvate-lyase (N-acetyl-D-mannosamine-forming), EC 2.7.1.59, 4.1.3.3, 4.2.1.66
   Neu5Ac <-> Pyruvate + N-Acetyl-D-mannosamine  (cytosol)
   Genes: PJDR2_RS31215

3. ATP:N-acyl-D-mannosamine 6-phosphotransferase, EC 2.7.1.60
   ATP + N-Acetyl-D-mannosamine <-> ADP + H+ + N-Acetylmannosamine 6-phosphate  (cytosol)
   Genes: PJDR2_RS31240

4. N-Acetyl-D-glucosamine 6-phosphate 2-epimerase, EC 5.1.3.9
   N-Acetyl-D-glucosamine 6-phosphate <-> N-Acetylmannosamine 6-phosphate  (cytosol)
   Genes: PJDR2_RS31235

5. N-acetyl-D-glucosamine 2-epimerase, EC 2.7.1.59, 5.1.3.8
   N-Acetyl-D-glucosamine <-> N-Acetyl-D-mannosamine  (cytosol)
   Genes: PJDR2_RS10990

6. N-Acetyl-D-glucosamine-6-phosphate amidohydrolase, EC 3.5.1.25
   H2O + N-Acetyl-D-glucosamine 6-phosphate <-> Acetate + D-Glucosamine phosphate  (cytosol)
   Genes: PJDR2_RS22490

7. D-glucosamine-6-phosphate aminohydrolase (ketol isomerizing), EC 3.5.99.6
   H2O + D-Glucosamine phosphate -> NH3 + D-fructose-6-phosphate  (cytosol)
   Genes: PJDR2_RS22485

8. D-Glucosamine 1-phosphate 1,6-phosphomutase, EC 5.4.2.10
   D-Glucosamine1-phosphate <-> D-Glucosamine phosphate  (cytosol)
   Genes: PJDR2_RS28250

9. UDP-N-acetylmuramate:NADP+ oxidoreductase, EC 1.1.1.158, 1.3.1.98
   NADP + UDP-MurNAc <-> NADPH + H+ + UDP-N-acetylglucosamine enolpyruvate  (cytosol)
   Genes: PJDR2_RS19595

10. Phosphoenolpyruvate:UDP-N-acetyl-D-glucosamine 1-carboxyvinyl-transferase, EC 2.5.1.7
   UDP-N-acetylglucosamine + Phosphoenolpyruvate <-> Phosphate + UDP-N-acetylglucosamine enolpyruvate  (cytosol)
   Genes: PJDR2_RS19590 and PJDR2_RS15425 and PJDR2_RS29180 and PJDR2_RS00745

11. chitobiose N-acetylglucosaminohydrolase, EC 3.2.1.52
   H2O + Chitobiose -> 2 N-Acetyl-D-glucosamine  (cytosol)
   Genes: PJDR2_RS18285 and PJDR2_RS07590 and PJDR2_RS15955

12. Acetyl-CoA:D-glucosamine-1-phosphate N-acetyltransferase, EC 2.3.1.157
   Acetyl-CoA + D-Glucosamine1-phosphate -> CoA + H+ + N-Acetyl-D-glucosamine1-phosphate  (cytosol)
   Genes: PJDR2_RS00195

13. UTP:N-acetyl-alpha-D-glucosamine-1-phosphate uridylyltransferase, EC 2.7.7.23
   UTP + N-Acetyl-D-glucosamine1-phosphate <-> PPi + UDP-N-acetylglucosamine  (cytosol)
   Genes: PJDR2_RS00195

14. UDP-N-acetyl-D-glucosamine 2-epimerase, EC 3.2.1.183, 5.1.3.14
   H2O + UDP-N-acetylglucosamine -> UDP + N-Acetyl-D-mannosamine  (cytosol)
   Genes: PJDR2_RS29325

15. UDP-N-acetyl-D-glucosamine 4-epimerase, EC 5.1.3.2, 5.1.3.7
   UDP-N-acetylglucosamine <-> UDP-N-acetyl-D-galactosamine  (cytosol)
   Genes: PJDR2_RS22745 and PJDR2_RS06185 and PJDR2_RS20950 and PJDR2_RS10295 and PJDR2_RS14080 and PJDR2_RS28950 and PJDR2_RS05265

16. UDP-N-acetyl-D-glucosamine 2-epimerase, EC 5.1.3.14
   UDP-N-acetylglucosamine <-> UDP-N-acetyl-D-mannosamine  (cytosol)
   Genes: PJDR2_RS29325

Genes: PJDR2_RS19355, PJDR2_RS31215, PJDR2_RS29325, PJDR2_RS22745, PJDR2_RS06185, PJDR2_RS20950, PJDR2_RS10295, PJDR2_RS14080, PJDR2_RS28950, PJDR2_RS05265, PJDR2_RS22490, PJDR2_RS31240, PJDR2_RS22485, PJDR2_RS31235, PJDR2_RS19595, PJDR2_RS19590, PJDR2_RS15425, PJDR2_RS29180, PJDR2_RS00745, PJDR2_RS18285, PJDR2_RS07590, PJDR2_RS15955, PJDR2_RS00195, PJDR2_RS10990, PJDR2_RS28250